Vitamin B2 metabolism in Peptostreptococcus stomatis DSM 17678
Subsystem of Peptostreptococcus_stomatis_DSM_17678 (opencobra/cobratoolbox), a genome-scale metabolic model of Peptostreptococcus stomatis DSM 17678. It holds 12 reactions and 10 genes.

1. 3,4-Dihydroxy-2-butanone-4-phosphate synthase (DB4PS), EC 4.1.99.12
   D-ribulose 5-phosphate(2-) => 3,4-dihydroxy-2-butanone 4-phosphate + Formate + proton  (cytosol)
   Genes: 596315.3.peg.1616

2. riboflavin synthase (RBFSa), EC 2.5.1.78, 2.5.1.9
   4-(1-D-Ribitylamino)-5-aminouracil + 3,4-dihydroxy-2-butanone 4-phosphate => 6,7-Dimethyl-8-(1-D-ribityl)lumazine + 2 Water + hydrogenphosphate  (cytosol)
   Genes: 596315.3.peg.1617

3. riboflavin synthase (RBFSb), EC 2.5.1.9
   2 6,7-Dimethyl-8-(1-D-ribityl)lumazine => 4-(1-D-Ribitylamino)-5-aminouracil + Riboflavin  (cytosol)
   Genes: 596315.3.peg.1615

4. flavin reductase (NAD) (FLVRx), EC 1.5.1.36, 1.5.1.41
   proton + Nicotinamide adenine dinucleotide - reduced + Riboflavin => Nicotinamide adenine dinucleotide + Reduced riboflavin  (cytosol)
   Genes: g.2602.peg.94

5. Riboflavin Kinase (RBFK), EC 2.7.1.26
   ATP + Riboflavin => ADP + FMN + proton  (cytosol)
   Genes: 596315.3.peg.1369

6. FMN Adenylyltransferase (FMNAT), EC 2.7.7.2
   ATP + FMN + proton => Flavin adenine dinucleotide oxidized + Diphosphate  (cytosol)
   Genes: 596315.3.peg.1369

7. GTP cyclohydrolase II (GTPCII)
   GTP + 3 Water => 2,5-Diamino-6-hydroxy-4-(5-phosphoribosylamino)-pyrimidine + Formate + 2 proton + Diphosphate  (cytosol)
   Genes: g.2602.peg.874

8. diaminohydroxyphosphoribosylaminopyrimidine deaminase (DHPPDA)
   2,5-Diamino-6-hydroxy-4-(5-phosphoribosylamino)-pyrimidine + Water + proton => 5-Amino-6-(5-phosphoribosylamino)uracil + Ammonium  (cytosol)
   Genes: g.2602.peg.86 and g.2602.peg.86

9. 5-amino-6-(5-phosphoribosylamino)uracil reductase (APRAUR), EC 1.1.1.193
   5-Amino-6-(5-phosphoribosylamino)uracil + proton + Nicotinamide adenine dinucleotide phosphate - reduced => 5-Amino-6-(5-phosphoribitylamino)uracil + Nicotinamide adenine dinucleotide phosphate  (cytosol)
   Genes: 596315.3.peg.1614

10. GTP cyclohydrolase II (25drapp) (GTPCII2), EC 3.5.4.25
   GTP + 3 Water => 2,5-Diamino-6-(ribosylamino)-4-(3H)-pyrimidinone 5-phosphate + Formate + 2 proton + Diphosphate  (cytosol)
   Genes: 596315.3.peg.1616

11. diaminohydroxyphosphoribosylaminopryrimidine deaminase (25drapp) (DHPPDA2), EC 3.5.4.26
   2,5-Diamino-6-(ribosylamino)-4-(3H)-pyrimidinone 5-phosphate + Water + proton => 5-Amino-6-(5-phosphoribosylamino)uracil + Ammonium  (cytosol)
   Genes: 596315.3.peg.1614

12. GTP diphosphokinase (GTPDPK), EC 2.7.6.5
   ATP + GTP => AMP + Guanosine 3-diphosphate 5-triphosphate + proton  (cytosol)
   Genes: g.2602.peg.1694 or g.2602.peg.779